Pyrimidine metabolism - Lactiplantibacillus plantarum ZJ316
KEGG pathway lpt00240
Organism: Lactiplantibacillus plantarum ZJ316 (Prokaryotes > Bacteria > Bacilli > Lactiplantibacillus)
Projected from a reference pathway through KEGG orthologs, so not all of it need apply to this organism.
Class: Metabolism > Nucleotide metabolism

[Pyrimidine deoxyribonucleotide biosynthesis, UDP => dTTP (module M00938, complete in this genome)]
Step 1: UDP => dUDP. dUDP + Thioredoxin disulfide + H2O <=> Thioredoxin + UDP (R02018, EC 1.17.4.1). Catalysed by ribonucleoside-diphosphate reductase alpha chain: zj316_3p02, nrdE (zj316_0763); ribonucleoside-diphosphate reductase beta chain: zj316_3p47, zj316_3p01, nrdF (zj316_0762).
Step 2: dUDP <=> dUTP. ATP + dUDP <=> ADP + dUTP (R02331, EC 2.7.4.6). Catalysed by nucleoside-diphosphate kinase: ndk (zj316_0442).
Step 3: dUTP => dUMP. dUTP + H2O <=> dUMP + Diphosphate (R02100, EC 3.6.1.23). Catalysed by dUTP diphosphatase: dut (zj316_0739).
Step 4: dUMP => dTMP. dUMP + 5,10-Methylenetetrahydrofolate <=> Dihydrofolate + dTMP (R02101, EC 2.1.1.45). Catalysed by thymidylate synthase: thyA (zj316_1849).
Step 5: dTMP => dTDP. ATP + dTMP <=> ADP + dTDP (R02094, EC 2.7.4.9). Catalysed by dTMP kinase: tmk (zj316_0771).
Step 6: dTDP <=> dTTP. ATP + dTDP <=> ADP + dTTP (R02093, EC 2.7.4.6). Catalysed by nucleoside-diphosphate kinase: ndk.

[Pyrimidine ribonucleotide biosynthesis, UMP => UDP/UTP,CDP/CTP (module M00052, complete in this genome)]
Step 1: UMP <=> UDP. ATP + UMP <=> ADP + UDP (R00158, EC 2.7.4.22). Catalysed by uridylate kinase: pyrH (zj316_2011).
Step 2: UDP <=> UTP. ATP + UDP <=> ADP + UTP (R00156, EC 2.7.4.6). Catalysed by nucleoside-diphosphate kinase: ndk.
Step 3: UTP => CTP. ATP + UTP + Ammonia <=> ADP + Orthophosphate + CTP (R00571, EC 6.3.4.2). Catalysed by CTP synthase: pyrG (zj316_0646). Alternatively: ATP + UTP + L-Glutamine + H2O <=> ADP + Orthophosphate + CTP + L-Glutamate (R00573, EC 6.3.4.2). Catalysed by CTP synthase: pyrG.
Step 4: CTP <=> CDP. ATP + CDP <=> ADP + CTP (R00570, EC 2.7.4.6). Catalysed by nucleoside-diphosphate kinase: ndk.

[Deoxyribonucleotide biosynthesis, ADP/GDP/CDP/UDP => dATP/dGTP/dCTP/dUTP (module M00053, complete in this genome)]
Step 1: ADP => dADP. dADP + Thioredoxin disulfide + H2O <=> Thioredoxin + ADP (R02017, EC 1.17.4.1). Catalysed by ribonucleoside-diphosphate reductase alpha chain: zj316_3p02, nrdE; ribonucleoside-diphosphate reductase beta chain: zj316_3p47, zj316_3p01, nrdF.
Step 2: dADP => dATP. ATP + dADP <=> ADP + dATP (R01137, EC 2.7.4.6). Catalysed by nucleoside-diphosphate kinase: ndk.
Step 3: New starting compound: GDP => dGDP. dGDP + Thioredoxin disulfide + H2O <=> GDP + Thioredoxin (R02019, EC 1.17.4.1). Catalysed by ribonucleoside-diphosphate reductase alpha chain: zj316_3p02, nrdE; ribonucleoside-diphosphate reductase beta chain: zj316_3p47, zj316_3p01, nrdF.
Step 4: dGDP => dGTP. ATP + dGDP <=> ADP + dGTP (R01857, EC 2.7.4.6). Catalysed by nucleoside-diphosphate kinase: ndk.
Step 5: New starting compound: CDP => dCDP. dCDP + Thioredoxin disulfide + H2O <=> Thioredoxin + CDP (R02024, EC 1.17.4.1). Catalysed by ribonucleoside-diphosphate reductase alpha chain: zj316_3p02, nrdE; ribonucleoside-diphosphate reductase beta chain: zj316_3p47, zj316_3p01, nrdF.
Step 6: dCDP <=> dCTP. ATP + dCDP <=> ADP + dCTP (R02326, EC 2.7.4.6). Catalysed by nucleoside-diphosphate kinase: ndk.
Step 7: New starting compound: UDP => dUDP. Reaction R02018 (zj316_3p02, nrdE, zj316_3p47, zj316_3p01, nrdF), as in step 1 of module M00938.
Step 8: dUDP <=> dUTP. Reaction R02331 (ndk), as in step 2 of module M00938.

[De novo pyrimidine biosynthesis, glutamine (+ PRPP) => UMP (module M00051, partly present)]
Step 1: L-Glutamine => Carbamoyl phosphate. 2 ATP + L-Glutamine + HCO3- + H2O <=> 2 ADP + Orthophosphate + L-Glutamate + Carbamoyl phosphate (R00575, EC 6.3.5.5). Catalysed by carbamoyl-phosphate synthase large subunit: carB (zj316_0673), pyrAB2 (zj316_1772), pyrAB (zj316_2596); carbamoyl-phosphate synthase small subunit: carA (zj316_0674), pyrAA2 (zj316_1771), pyrAA (zj316_2597).
Step 2: Carbamoyl phosphate => N-Carbamoyl-L-aspartate. Carbamoyl phosphate + L-Aspartate <=> Orthophosphate + N-Carbamoyl-L-aspartate (R01397, EC 2.1.3.2). Catalysed by aspartate carbamoyltransferase catalytic subunit: pyrB (zj316_2599).
Step 3: N-Carbamoyl-L-aspartate <=> (S)-Dihydroorotate. (S)-Dihydroorotate + H2O <=> N-Carbamoyl-L-aspartate (R01993, EC 3.5.2.3). Catalysed by dihydroorotase: zj316_0450, pyrC (zj316_2598).
Step 4: (S)-Dihydroorotate <=> Orotate. (S)-Dihydroorotate + NAD+ <=> Orotate + H+ + NADH (R01869, EC 1.3.1.14). Catalysed by dihydroorotate dehydrogenase (NAD+) catalytic subunit: pyrD (zj316_2595).
Step 5: Orotate + 5-Phospho-alpha-D-ribose 1-diphosphate <=> Orotidine 5'-phosphate. Orotidine 5'-phosphate + Diphosphate <=> Orotate + 5-Phospho-alpha-D-ribose 1-diphosphate (R01870, EC 2.4.2.10). Catalysed by orotate phosphoribosyltransferase: pyrE (zj316_2593).
Step 6: Orotidine 5'-phosphate => UMP. Orotidine 5'-phosphate <=> UMP + CO2 (R00965, EC 4.1.1.23). Catalysed by orotidine-5'-phosphate decarboxylase: pyrF (zj316_2594).

[Further reactions]
Uracil => UMP. UMP + Diphosphate <=> Uracil + 5-Phospho-alpha-D-ribose 1-diphosphate (R00966, EC 2.4.2.9). Catalysed by uracil phosphoribosyltransferase: upp (zj316_2343); pyrimidine operon attenuation protein / uracil phosphoribosyltransferase: pyrR2 (zj316_1770), pyrR1 (zj316_2600).
Uridine => UMP. ATP + Uridine <=> ADP + UMP (R00964, EC 2.7.1.48). Catalysed by uridine kinase: udk (zj316_1561).
Uridine => UMP. UTP + Uridine <=> UDP + UMP (R00967). Catalysed by uridine kinase: udk.
Uridine => UMP. GTP + Uridine <=> GDP + UMP (R00968, EC 2.7.1.48). Catalysed by uridine kinase: udk.
Uridine => UMP. ITP + Uridine <=> IDP + UMP (R00970). Catalysed by uridine kinase: udk.
Uridine => UMP. dGTP + Uridine <=> dGDP + UMP (R01880). Catalysed by uridine kinase: udk.
Uridine => UMP. dTTP + Uridine <=> dTDP + UMP (R02097). Catalysed by uridine kinase: udk.
Uridine => UMP. dCTP + Uridine <=> dCDP + UMP (R02327). Catalysed by uridine kinase: udk.
Uridine => UMP. dUTP + Uridine <=> dUDP + UMP (R02332). Catalysed by uridine kinase: udk.
dUMP => dUDP. ATP + dUMP <=> ADP + dUDP (R02098, EC 2.7.4.9). Catalysed by dTMP kinase: tmk.
Deoxyuridine => dUMP. ATP + Deoxyuridine <=> ADP + dUMP (R02099, EC 2.7.1.21). Catalysed by thymidine kinase: tdk (zj316_2348).
Thymidine => dTMP. ATP + Thymidine <=> ADP + dTMP (R01567, EC 2.7.1.21). Catalysed by thymidine kinase: tdk.
UTP => dUTP. UTP + Formate <=> dUTP + CO2 + H2O (R11635, EC 1.1.98.6). Catalysed by ribonucleoside-triphosphate reductase (formate): nrdD (zj316_2790).
Cytidine => CMP. ATP + Cytidine <=> ADP + CMP (R00513, EC 2.7.1.48). Catalysed by uridine kinase: udk.
Cytidine => CMP. UTP + Cytidine <=> UDP + CMP (R00516). Catalysed by uridine kinase: udk.
CMP <=> CDP. ATP + CMP <=> ADP + CDP (R00512, EC 2.7.4.25). Catalysed by CMP/dCMP kinase: cmk (zj316_1860).
dCMP => dUMP. dCMP + H2O <=> dUMP + Ammonia (R01663, EC 3.5.4.12). Catalysed by dCMP deaminase: comEB (zj316_2131).
dCMP <=> dCDP. ATP + dCMP <=> ADP + dCDP (R01665, EC 2.7.4.25). Catalysed by CMP/dCMP kinase: cmk.
2'-Deoxy-5-hydroxymethylcytidine-5'-diphosphate => 2'-Deoxy-5-hydroxymethylcytidine-5'-triphosphate. 2'-Deoxy-5-hydroxymethylcytidine-5'-diphosphate + ATP <=> 2'-Deoxy-5-hydroxymethylcytidine-5'-triphosphate + ADP (R00139, EC 2.7.4.6). Catalysed by nucleoside-diphosphate kinase: ndk.
Cytidine => CMP. GTP + Cytidine <=> GDP + CMP (R00517, EC 2.7.1.48). Catalysed by uridine kinase: udk.
Cytidine => CMP. dATP + Cytidine <=> dADP + CMP (R01548). Catalysed by uridine kinase: udk.
Cytidine => CMP. dGTP + Cytidine <=> dGDP + CMP (R02091). Catalysed by uridine kinase: udk.
Cytidine => CMP. dCTP + Cytidine <=> dCDP + CMP (R02371). Catalysed by uridine kinase: udk.
Cytidine => CMP. dUTP + Cytidine <=> dUDP + CMP (R02372). Catalysed by uridine kinase: udk.
CTP => dCTP. CTP + Formate <=> dCTP + CO2 + H2O (R11636, EC 1.1.98.6). Catalysed by ribonucleoside-triphosphate reductase (formate): nrdD.
2',3'-Cyclic UMP => 3'-UMP. 2',3'-Cyclic UMP + H2O <=> 3'-UMP (R03538, EC 3.1.4.16). Catalysed by 2',3'-cyclic-nucleotide 2'-phosphodiesterase / 3'-nucleotidase: cpdB (zj316_0039); 2',3'-cyclic-nucleotide 2'-phosphodiesterase: zj316_2278.
3'-UMP => Uridine. 3'-UMP + H2O <=> Uridine + Orthophosphate (R01877, EC 3.1.3.6). Catalysed by 2',3'-cyclic-nucleotide 2'-phosphodiesterase / 3'-nucleotidase: cpdB.
2',3'-Cyclic CMP => 3'-CMP. 2',3'-Cyclic CMP + H2O <=> 3'-CMP (R03929, EC 3.1.4.16). Catalysed by 2',3'-cyclic-nucleotide 2'-phosphodiesterase / 3'-nucleotidase: cpdB; 2',3'-cyclic-nucleotide 2'-phosphodiesterase: zj316_2278.
3'-CMP => Cytidine. 3'-CMP + H2O <=> Cytidine + Orthophosphate (R02370, EC 3.1.3.6). Catalysed by 2',3'-cyclic-nucleotide 2'-phosphodiesterase / 3'-nucleotidase: cpdB.

[Modules complete in this genome]
Pyrimidine ribonucleotide biosynthesis, UMP => UDP/UTP,CDP/CTP (M00052)
Deoxyribonucleotide biosynthesis, ADP/GDP/CDP/UDP => dATP/dGTP/dCTP/dUTP (M00053)
Pyrimidine deoxyribonucleotide biosynthesis, UDP => dTTP (M00938)
